Glycine, serine and threonine metabolism in Ligilactobacillus salivarius
Subsystem of Lactobacillus salivarius strain KLF003 (Tjmoutinho/Lactobacillus), a genome-scale metabolic model of Ligilactobacillus salivarius. It holds 17 reactions and 20 genes.
The model file names no subsystems; reactions are grouped by the subsystem or pathway that their identifiers have in BiGG, VMH, KEGG or MetaCyc, so a group may be only a fragment of its pathway.

reaction | equation | compartment | EC | gene rule | PMID
rxn00337_c: ATP:L-aspartate 4-phosphotransferase | ATP + L-Aspartate <=> ADP + 4-Phospho-L-aspartate | cytosol | 2.7.2.4 | 1624__SBML_DOTXSBML_DOT__peg_._653 | -
rxn01643_c: L-Aspartate-4-semialdehyde:NADP+ oxidoreductase (phosphorylating) | NADPH + H+ + 4-Phospho-L-aspartate => NADP + Phosphate + L-Aspartate4-semialdehyde | cytosol | 1.2.1.11 | 1624__SBML_DOTXSBML_DOT__peg_._907 or 1624__SBML_DOTXSBML_DOT__peg_._907 | -
rxn01301_c: L-Homoserine:NAD+ oxidoreductase | NAD + L-Homoserine <=> NADH + H+ + L-Aspartate4-semialdehyde | cytosol | 1.1.1.3 | 1624__SBML_DOTXSBML_DOT__peg_._511 or 1624__SBML_DOTXSBML_DOT__peg_._511 | -
rxn01302_c: L-Homoserine:NADP+ oxidoreductase | NADP + L-Homoserine <=> NADPH + H+ + L-Aspartate4-semialdehyde | cytosol | 1.1.1.3 | 1624__SBML_DOTXSBML_DOT__peg_._511 or 1624__SBML_DOTXSBML_DOT__peg_._511 | -
rxn01102_c: ATP:(R)-glycerate 3-phosphotransferase | ATP + Glycerate <=> ADP + H+ + 3-Phosphoglycerate | cytosol | 2.7.1.31 | 1624__SBML_DOTXSBML_DOT__peg_._1082 or 1624__SBML_DOTXSBML_DOT__peg_._523 | -
rxn01101_c: 3-Phospho-D-glycerate:NAD+ 2-oxidoreductase | NAD + 3-Phosphoglycerate <=> NADH + H+ + 3-Phosphonooxypyruvate | cytosol | 1.1.1.95 | 1624__SBML_DOTXSBML_DOT__peg_._2170 or 1624__SBML_DOTXSBML_DOT__peg_._457 | -
rxn02914_c: 3-Phosphoserine:2-oxoglutarate aminotransferase | 2-Oxoglutarate + phosphoserine <=> L-Glutamate + 3-Phosphonooxypyruvate | cytosol | 2.6.1.52 | 1624__SBML_DOTXSBML_DOT__peg_._458 | -
rxn01300_c: ATP:L-homoserine O-phosphotransferase | ATP + L-Homoserine <=> ADP + H+ + O-Phospho-L-homoserine | cytosol | 2.7.1.39 | 1624__SBML_DOTXSBML_DOT__peg_._512 | -
rxn01069_c: O-phospho-L-homoserine phosphate-lyase (adding water;L-threonine-forming) | H2O + O-Phospho-L-homoserine => Phosphate + L-Threonine | cytosol | 4.2.3.1, 4.2.99.2 | 1624__SBML_DOTXSBML_DOT__peg_._509 | -
rxn00404_c: L-Arginine:glycine amidinotransferase | Glycine + L-Arginine <=> Ornithine + Glycocyamine | cytosol | 2.1.4.1 | 1624__SBML_DOTXSBML_DOT__peg_._138 or 1624__SBML_DOTXSBML_DOT__peg_._984 | -
rxn12191_c: rxn12191 | NADP + Choline <=> NADPH + H+ + Betaine aldehyde | cytosol | 1.1.1.-, 1.1.1.1 | 1624__SBML_DOTXSBML_DOT__peg_._1065 or 1624__SBML_DOTXSBML_DOT__peg_._967 | -
rxn10770_c: choline dehydrogenase | NAD + Choline <=> NADH + H+ + Betaine aldehyde | cytosol | 1.1.1.1 | 1624__SBML_DOTXSBML_DOT__peg_._1065 or 1624__SBML_DOTXSBML_DOT__peg_._967 | -
rxn00742_c: L-cystathionine cysteine-lyase (deaminating; 2-oxobutanoate-forming) | H2O + Cystathionine => NH3 + L-Cysteine + 2-Oxobutyrate | cytosol | 4.4.1.1 | 1624__SBML_DOTXSBML_DOT__peg_._376 | -
rxn05909_c: L-serine hydro-lyase (adding hydrogen sulfide, L-cysteine-forming) | L-Serine + H+ + H2S <=> H2O + L-Cysteine | cytosol | 4.2.1.22 | 1624__SBML_DOTXSBML_DOT__peg_._377 | -
rxn00165_c: L-serine ammonia-lyase | L-Serine => NH3 + Pyruvate | cytosol | 4.2.1.13, 4.3.1.17, 4.3.1.19 | 1624__SBML_DOTXSBML_DOT__peg_._946 and 1624__SBML_DOTXSBML_DOT__peg_._947 | -
rxn00692_c: 5,10-Methylenetetrahydrofolate:glycine hydroxymethyltransferase | H2O + Glycine + 5-10-Methylenetetrahydrofolate <=> L-Serine + Tetrahydrofolate | cytosol | 2.1.2.1 | 1624__SBML_DOTXSBML_DOT__peg_._1583 | -
rxn06600_c: S-aminomethyldihydrolipoylprotein:(6S)-tetrahydrofolate aminomethyltransferase (ammonia-forming) | Tetrahydrofolate + S-Aminomethyldihydrolipoylprotein => NH3 + 5-10-Methylenetetrahydrofolate + Dihydrolipolprotein | cytosol | 2.1.2.10 | 1624__SBML_DOTXSBML_DOT__peg_._1518 | -

Genes: 1624__SBML_DOTXSBML_DOT__peg_._946, 1624__SBML_DOTXSBML_DOT__peg_._947, 1624__SBML_DOTXSBML_DOT__peg_._653, 1624__SBML_DOTXSBML_DOT__peg_._1082, 1624__SBML_DOTXSBML_DOT__peg_._523, 1624__SBML_DOTXSBML_DOT__peg_._1583, 1624__SBML_DOTXSBML_DOT__peg_._511, 1624__SBML_DOTXSBML_DOT__peg_._907, 1624__SBML_DOTXSBML_DOT__peg_._512, 1624__SBML_DOTXSBML_DOT__peg_._138, 1624__SBML_DOTXSBML_DOT__peg_._984, 1624__SBML_DOTXSBML_DOT__peg_._1065, 1624__SBML_DOTXSBML_DOT__peg_._967, 1624__SBML_DOTXSBML_DOT__peg_._509, 1624__SBML_DOTXSBML_DOT__peg_._377, 1624__SBML_DOTXSBML_DOT__peg_._2170, 1624__SBML_DOTXSBML_DOT__peg_._457, 1624__SBML_DOTXSBML_DOT__peg_._1518, 1624__SBML_DOTXSBML_DOT__peg_._376, 1624__SBML_DOTXSBML_DOT__peg_._458